Pathway: Taurine and hypotaurine metabolism - Mycobacterium tuberculosis Beijing/NITR203
KEGG pathway mtj00430
Organism: Mycobacterium tuberculosis Beijing/NITR203 (Prokaryotes > Bacteria > Actinomycetota > Mycobacterium)
The steps and any description are KEGG's general ones. This genome's genes are matched to them by orthology.
Class: Metabolism > Metabolism of other amino acids

Phosphate acetyltransferase-acetate kinase pathway, acetyl-CoA => acetate (module M00579, complete in this genome)
1. Acetyl-CoA <=> Acetyl phosphate. Acetyl-CoA + Orthophosphate <=> CoA + Acetyl phosphate (R00230, EC 2.3.1.8). Catalysed by phosphate acetyltransferase: J112_02175.
2. Acetyl phosphate <=> Acetate. ATP + Acetate <=> ADP + Acetyl phosphate (R00315, EC 2.7.2.1). Catalysed by acetate kinase: J112_02180.

Further reactions
  L-Cysteate => Taurine. L-Cysteate <=> Taurine + CO2 (R01682, EC 4.1.1.15). Catalysed by glutamate decarboxylase: J112_18480.
  L-Glutamate => 2-Oxoglutarate. L-Glutamate + NAD+ + H2O <=> 2-Oxoglutarate + Ammonia + NADH + H+ (R00243, EC 1.4.1.2). Catalysed by glutamate dehydrogenase: J112_13280.
  Taurine => 5-L-Glutamyl-taurine. (5-L-Glutamyl)-peptide + Taurine <=> Peptide + 5-L-Glutamyl-taurine (R01687, EC 2.3.2.2). Catalysed by gamma-glutamyltranspeptidase / glutathione hydrolase: J112_12845, J112_04155.
  L-Alanine <=> Pyruvate. L-Alanine + NAD+ + H2O <=> Pyruvate + Ammonia + NADH + H+ (R00396, EC 1.4.1.1). Catalysed by alanine dehydrogenase: J112_14885.
  3-Sulfino-L-alanine => Hypotaurine. 3-Sulfino-L-alanine <=> Hypotaurine + CO2 (R02466, EC 4.1.1.15). Catalysed by glutamate decarboxylase: J112_18480.

Modules complete in this genome
  Phosphate acetyltransferase-acetate kinase pathway, acetyl-CoA => acetate (M00579)
